2015_11_23_fitted_model (marichards/methanococcus): Menaquinone and Phylloquinone Biosynthesis
Organism: an organism or community that the file does not name
7 reactions.

1. O-succinylbenzoate-CoA synthase (rxn02832[c0]), EC 4.2.1.-, 4.2.1.113
   H2O + Succinylbenzoate <-> SHCHC  (cytosol)

2. O-Succinylbenzoate:CoA ligase (AMP-forming) (rxn02831[c0]), EC 6.2.1.26
   H+ + CoA + ATP + Succinylbenzoate <-> PPi + AMP + Succinylbenzoyl-CoA  (cytosol)

3. rxn05024 (rxn05024[c0]), EC 4.1.3.36
   H+ + Succinylbenzoyl-CoA -> H2O + 1,4-Dihydroxy-2-naphthoyl-CoA  (cytosol)

4. Chorismate hydroxymutase (rxn01258[c0]), EC 5.4.4.2, 5.4.99.6
   Chorismate <-> Isochorismate  (cytosol)

5. 2-succinyl-5-enolpyruvyl-6-hydroxy-3-cyclohexene-1-carboxylate (rxn11702[c0]), EC 2.2.1.9
   H+ + 2-Oxoglutarate + Isochorismate -> CO2 + 2-Succinyl-5-enolpyruvyl-6-hydroxy-3-cyclohexene-1-carboxylate  (cytosol)

6. 2-succinyl-6-hydroxy-2,4-cyclohexadiene-1-carboxylate synthase (rxn11703[c0]), EC 4.2.99.20
   2-Succinyl-5-enolpyruvyl-6-hydroxy-3-cyclohexene-1-carboxylate -> Pyruvate + SHCHC  (cytosol)

7. O-Succinylbenzoyl-CoA 1,4-dihydroxy-2-naphthoate-lyase (rxn02898[c0]), EC 4.1.3.36
   CoA + 1-4-Dihydroxy-2-naphthoate -> Succinylbenzoyl-CoA  (cytosol)